A KEGG organism pathway
Organism: Candidatus Electronema aureum (Prokaryotes > Bacteria > Thermodesulfobacteriota > Electronema)
Derived from the reference map by orthology, which does not show that the pathway is active here.
Only part of this genome's gene assignments is listed here.

Reaction sequence 1:
Step 1: D-Fructose 6-phosphate => D-Glucosamine 6-phosphate. L-Glutamine + D-Fructose 6-phosphate <=> L-Glutamate + D-Glucosamine 6-phosphate (R00768, EC 2.6.1.16). Catalysed by glutamine---fructose-6-phosphate transaminase (isomerizing): glmS (LDFHOB_13790).
Step 2: D-Glucosamine 6-phosphate => alpha-D-Glucosamine 1-phosphate. alpha-D-Glucosamine 1-phosphate <=> D-Glucosamine 6-phosphate (R02060, EC 5.4.2.10). Catalysed by phosphoglucosamine mutase: glmM (LDFHOB_01165).
Step 3: alpha-D-Glucosamine 1-phosphate => N-Acetyl-alpha-D-glucosamine 1-phosphate. Acetyl-CoA + alpha-D-Glucosamine 1-phosphate <=> CoA + N-Acetyl-alpha-D-glucosamine 1-phosphate (R05332, EC 2.3.1.157). Catalysed by bifunctional UDP-N-acetylglucosamine pyrophosphorylase / glucosamine-1-phosphate N-acetyltransferase: LDFHOB_03325.
Step 4: N-Acetyl-alpha-D-glucosamine 1-phosphate => UDP-N-acetyl-alpha-D-glucosamine. UTP + N-Acetyl-alpha-D-glucosamine 1-phosphate <=> Diphosphate + UDP-N-acetyl-alpha-D-glucosamine (R00416, EC 2.7.7.23). Catalysed by bifunctional UDP-N-acetylglucosamine pyrophosphorylase / glucosamine-1-phosphate N-acetyltransferase: LDFHOB_03325.
Step 5: UDP-N-acetyl-alpha-D-glucosamine => UDP-N-acetyl-3-(1-carboxyvinyl)-D-glucosamine. Phosphoenolpyruvate + UDP-N-acetyl-alpha-D-glucosamine <=> UDP-N-acetyl-3-(1-carboxyvinyl)-D-glucosamine + Orthophosphate (R00660, EC 2.5.1.7). Catalysed by UDP-N-acetylglucosamine 1-carboxyvinyltransferase: murA (LDFHOB_07265).
Step 6: UDP-N-acetyl-3-(1-carboxyvinyl)-D-glucosamine => UDP-N-acetylmuramate. UDP-N-acetylmuramate + NAD+ <=> UDP-N-acetyl-3-(1-carboxyvinyl)-D-glucosamine + NADH + H+ (R03191, EC 1.3.1.98). Catalysed by UDP-N-acetylmuramate dehydrogenase: murB (LDFHOB_05515). Alternatively: UDP-N-acetylmuramate + NADP+ <=> UDP-N-acetyl-3-(1-carboxyvinyl)-D-glucosamine + NADPH + H+ (R03192, EC 1.3.1.98). Catalysed by UDP-N-acetylmuramate dehydrogenase: murB.

Reaction sequence 2:
Step 1: D-Glucose 1-phosphate => dTDP-glucose. dTTP + D-Glucose 1-phosphate <=> Diphosphate + dTDP-glucose (R02328, EC 2.7.7.24). Catalysed by glucose-1-phosphate thymidylyltransferase: rfbA (LDFHOB_08405).
Step 2: dTDP-glucose => dTDP-4-oxo-6-deoxy-D-glucose. dTDP-glucose <=> dTDP-4-oxo-6-deoxy-D-glucose + H2O (R06513, EC 4.2.1.46). Catalysed by dTDP-glucose 4,6-dehydratase: rfbB (LDFHOB_10615).
Step 3: dTDP-4-oxo-6-deoxy-D-glucose <=> dTDP-4-dehydro-beta-L-rhamnose (R06514, EC 5.1.3.13). Catalysed by dTDP-4-dehydrorhamnose 3,5-epimerase: rfbC (LDFHOB_10610).
Step 4: dTDP-4-dehydro-beta-L-rhamnose => dTDP-L-rhamnose. dTDP-L-rhamnose + NADP+ <=> dTDP-4-dehydro-beta-L-rhamnose + NADPH + H+ (R02777, EC 1.1.1.133). Catalysed by dTDP-4-dehydrorhamnose reductase: rfbD (LDFHOB_08410).

Reaction sequence 3 (genes listed for only part of it):
Step 1: D-Ribulose 5-phosphate => D-Arabinose 5-phosphate. Reaction R01530.
Step 2: D-Arabinose 5-phosphate => 3-Deoxy-D-manno-octulosonate 8-phosphate. 3-Deoxy-D-manno-octulosonate 8-phosphate + Orthophosphate <=> Phosphoenolpyruvate + D-Arabinose 5-phosphate + H2O (R03254, EC 2.5.1.55). Catalysed by 2-dehydro-3-deoxyphosphooctonate aldolase (KDO 8-P synthase): kdsA (LDFHOB_10425).
Step 3: 3-Deoxy-D-manno-octulosonate 8-phosphate => 3-Deoxy-D-manno-octulosonate. Reaction R03350.
Step 4: 3-Deoxy-D-manno-octulosonate => CMP-3-deoxy-D-manno-octulosonate. CTP + 3-Deoxy-D-manno-octulosonate <=> Diphosphate + CMP-3-deoxy-D-manno-octulosonate (R03351, EC 2.7.7.38). Catalysed by 3-deoxy-manno-octulosonate cytidylyltransferase (CMP-KDO synthetase): kdsB (LDFHOB_04950).

Further reactions:
  D-glycero-beta-D-manno-Heptose 1,7-bisphosphate => D-glycero-beta-D-manno-Heptose 1-phosphate. D-glycero-beta-D-manno-Heptose 1,7-bisphosphate + H2O <=> D-glycero-beta-D-manno-Heptose 1-phosphate + Orthophosphate (R05647, EC 3.1.3.82). Catalysed by D-glycero-D-manno-heptose 1,7-bisphosphate phosphatase: LDFHOB_07135.
  GDP-mannose => GDP-4-dehydro-6-deoxy-D-mannose. GDP-mannose <=> GDP-4-dehydro-6-deoxy-D-mannose + H2O (R00888, EC 4.2.1.47). Catalysed by GDPmannose 4,6-dehydratase: gmd (LDFHOB_11000).
  UDP-2-acetamido-2,6-dideoxy-beta-L-talose <=> UDP-N-acetyl-beta-L-fucosamine (R10676, EC 5.1.3.28). Catalysed by UDP-N-acetyl-L-fucosamine synthase: wecB (LDFHOB_12740).
  D-glycero-alpha-D-manno-Heptose 1,7-bisphosphate => D-glycero-alpha-D-manno-Heptose 1-phosphate. D-glycero-alpha-D-manno-Heptose 1,7-bisphosphate + H2O <=> D-glycero-alpha-D-manno-Heptose 1-phosphate + Orthophosphate (R09771, EC 3.1.3.83). Catalysed by D-glycero-D-manno-heptose 1,7-bisphosphate phosphatase: LDFHOB_07135.
  dTDP-4-oxo-6-deoxy-D-glucose => dTDP-4-amino-4,6-dideoxy-D-galactose. dTDP-4-amino-4,6-dideoxy-D-galactose + 2-Oxoglutarate <=> dTDP-4-oxo-6-deoxy-D-glucose + L-Glutamate (R04438, EC 2.6.1.59). Catalysed by dTDP-4-amino-4,6-dideoxygalactose transaminase: rffA (LDFHOB_09520).
  D-Glucose 1-phosphate => UDP-glucose. UTP + D-Glucose 1-phosphate <=> Diphosphate + UDP-glucose (R00289, EC 2.7.7.9). Catalysed by UTP--glucose-1-phosphate uridylyltransferase: galU (LDFHOB_13170).
  UDP-glucuronate => UDP-D-xylose. UDP-glucuronate <=> UDP-D-xylose + CO2 (R01384, EC 4.1.1.35). Catalysed by UDP-glucuronate decarboxylase: LDFHOB_11005.
  alpha-D-Galactose 1-phosphate => UDP-alpha-D-galactose. UDP-glucose + alpha-D-Galactose 1-phosphate <=> D-Glucose 1-phosphate + UDP-alpha-D-galactose (R00955, EC 2.7.7.12). Catalysed by UDPglucose--hexose-1-phosphate uridylyltransferase: galT (LDFHOB_10785).
  UDP-N-acetyl-alpha-D-glucosamine <=> UDP-N-acetyl-D-mannosamine (R00420, EC 5.1.3.14). Catalysed by UDP-N-acetylglucosamine 2-epimerase (non-hydrolysing): wecB (LDFHOB_00610).
  UDP-glucose <=> UDP-alpha-D-galactose (R00291, EC 5.1.3.2). Catalysed by UDP-glucose 4-epimerase: galE (LDFHOB_07225).
  D-Glucose 1-phosphate => ADP-glucose. ATP + D-Glucose 1-phosphate <=> Diphosphate + ADP-glucose (R00948, EC 2.7.7.27). Catalysed by glucose-1-phosphate adenylyltransferase: LDFHOB_11015.

Name of this pathway: Biosynthesis of nucleotide sugars - Candidatus Electronema aureum
KEGG pathway eaq01250
Class: Pathway map

Modules complete in this genome:
  CMP-KDO biosynthesis, ribulose-5P => CMP-KDO (M00063)
  UDP-Glc biosynthesis, Glc => UDP-Glc (M00549)
  dTDP-L-Rha biosynthesis, Glc-1P => dTDP-L-Rha (M00793)
  UDP-GlcNAc biosynthesis, prokaryotes, Fru-6P => UDP-GlcNAc (M00909)
  UDP-MurNAc biosynthesis, Fru-6P => UDP-MurNAc (M00995)
